SRR9222331.asm1 (Gibbons-Lab/2021_microbiome_course_data): Purine metabolism
Organism: an organism or community that the file does not name
12 reactions and 10 genes.
The model file names no subsystems; reactions are grouped by the subsystem or pathway that their identifiers have in BiGG, VMH, KEGG or MetaCyc, so a group may be only a fragment of its pathway.

reaction | equation | compartment | EC | gene rule | PMID
DGTP:pyruvate 2-O-phosphotransferase, cytosol | DGDP + H+ + Phosphoenolpyruvate => DGTP + Pyruvate | cytosol | 2.7.1.40 | k79_74_83 | -
ANTDR | ATP + Reduced FMN => DATP + FMN C17H19N4O9P + H2O | cytosol | - | k79_121_36 | -
AP3S | ADP + ATP + 4 H+ => P1,P3-Bis(5-adenosyl) triphosphate + Diphosphate | cytosol | - | k79_38_18 | -
TPHAP | H2O + P1,P3-Bis(5-adenosyl) triphosphate => ADP + AMP + 5 H+ | cytosol | - | - | -
Deoxyadenosine kinase | ATP + Deoxyadenosine => ADP + DAMP + H+ | cytosol | 2.7.1.145, 2.7.1.74, 2.7.1.76 | k79_27_18 or k79_34_5 | -
Deoxyguanosine kinase | ATP + Deoxyguanosine => ADP + DGMP + H+ | cytosol | 2.7.1.113, 2.7.1.145, 2.7.1.74 | k79_27_18 or k79_34_6 or k79_96_83 | -
GDPDPKE | ATP + GTP + 6 H+ => AMP + PppGpp | cytosol | - | k79_101_35 or k79_14_3 | -
GDTPR | H2O + PppGpp => 8 H+ + Phosphate + Guanosine 3',5'-bis(diphosphate) | cytosol | - | k79_121_88 or k79_14_3 | -
PPGPPDPE | H2O + PppGpp => GTP + 7 H+ + Diphosphate | cytosol | - | k79_101_35 | -
R1PI | 2-Deoxy-D-ribose 1-phosphate + 2 H+ <=> 2-deoxy-alpha-D-ribose 1-phosphate | cytosol | - | - | -
RNTR2_2 | Reduced FMN + GTP => DGTP + FMN C17H19N4O9P + H2O | cytosol | - | k79_121_36 | -
DATP:pyruvate O2-phosphotransferase Purine metabolism EC:2.7.1.40 | DADP + H+ + Phosphoenolpyruvate => DATP + Pyruvate | cytosol | 2.7.1.40 | k79_74_83 | -